One subsystem of 382_genome (pavan-kumar-s/community_modelling), a genome-scale metabolic model of an organism or community that the file does not name: 21 reactions and 7 genes.

1. Succinyl-CoA:acetyl-CoA C-acyltransferase, EC 2.3.1.16
   CoA + 3-Oxoadipyl-CoA -> Acetyl-CoA + Succinyl-CoA  (cytosol)
   Genes: NODE_1_1004369_1003062 or NODE_1_2610242_2609082 or NODE_1_875269_876444 or NODE_1_1499623_1498448
   KEGG R00829; MetaNetX MNXR94967

2. acetyl-CoA:propanoyl-CoA 2-C-acetyltransferase, EC 2.3.1.16
   Acetyl-CoA + Propionyl-CoA <-> CoA + 2-Methylacetoacetyl-CoA  (cytosol)
   Genes: NODE_1_1004369_1003062 or NODE_1_2610242_2609082 or NODE_1_875269_876444 or NODE_1_1499623_1498448
   KEGG R00927; MetaNetX MNXR95195

3. butanoyl-CoA:acetyl-CoA C-butanoyltransferase, EC 2.3.1.16, 2.3.1.9
   Acetyl-CoA + Butyryl-CoA <-> CoA + 3-Oxohexanoyl-CoA  (cytosol)
   Genes: NODE_1_2610242_2609082 or NODE_1_1004369_1003062 or NODE_1_875269_876444 or NODE_1_1499623_1498448
   KEGG R01177; MetaNetX MNXR95196

4. Octanoyl-CoA:acetyl-CoA C-acyltransferase, EC 2.3.1.16
   Acetyl-CoA + Octanoyl-CoA <-> CoA + 3-Oxodecanoyl-CoA  (cytosol)
   Genes: NODE_1_1004369_1003062 or NODE_1_2610242_2609082 or NODE_1_875269_876444 or NODE_1_1499623_1498448
   KEGG R03778; MetaNetX MNXR95198

5. myristoyl-CoA:acetylCoA C-myristoyltransferase, EC 2.3.1.16
   Acetyl-CoA + Myristoyl-CoA <-> CoA + 3-Oxopalmitoyl-CoA  (cytosol)
   Genes: NODE_1_1004369_1003062 or NODE_1_2610242_2609082 or NODE_1_875269_876444 or NODE_1_1499623_1498448
   KEGG R03991; MetaNetX MNXR95203

6. Decanoyl-CoA:acetyl-CoA C-acyltransferase, EC 2.3.1.16
   Acetyl-CoA + Decanoyl-CoA <-> CoA + 3-Oxododecanoyl-CoA  (cytosol)
   Genes: NODE_1_1004369_1003062 or NODE_1_2610242_2609082 or NODE_1_875269_876444 or NODE_1_1499623_1498448
   KEGG R04742; MetaNetX MNXR95200

7. Hexanoyl-CoA:acetyl-CoA C-acyltransferase, EC 2.3.1.16
   Acetyl-CoA + Hexanoyl-CoA <-> CoA + 3-Oxooctanoyl-CoA  (cytosol)
   Genes: NODE_1_1004369_1003062 or NODE_1_2610242_2609082 or NODE_1_875269_876444 or NODE_1_1499623_1498448
   KEGG R04747; MetaNetX MNXR109092

8. rxn03796, EC 2.3.1.16
   CoA + Benzoyl acetyl-CoA <-> H+ + Acetyl-CoA + Benzoyl-CoA  (cytosol)
   Genes: NODE_1_1004369_1003062 or NODE_1_2610242_2609082 or NODE_1_875269_876444 or NODE_1_1499623_1498448
   KEGG R05506; MetaNetX MNXR109642

9. Acyl-CoA:acetyl-CoA C-acyltransferase, EC 2.3.1.16
   Acetyl-CoA + Acyl-CoA <-> CoA + 3-Oxoacyl-CoA  (cytosol)
   Genes: NODE_1_1004369_1003062 or NODE_1_2610242_2609082 or NODE_1_875269_876444 or NODE_1_1499623_1498448
   KEGG R00391; MetaNetX MNXR100928

10. Lauroyl-CoA:acetyl-CoA C-acyltransferase, EC 2.3.1.16
   Acetyl-CoA + Lauroyl-CoA <-> CoA + 3-Oxotetradecanoyl-CoA  (cytosol)
   Genes: NODE_1_1004369_1003062 or NODE_1_2610242_2609082 or NODE_1_875269_876444 or NODE_1_1499623_1498448
   KEGG R03858; MetaNetX MNXR95201

11. rxn07681, EC 2.3.1.16
   Acetyl-CoA + OPC6-CoA <-> CoA + 3-Oxo-OPC8-CoA  (cytosol)
   Genes: NODE_1_1004369_1003062 or NODE_1_2610242_2609082 or NODE_1_875269_876444 or NODE_1_1499623_1498448
   KEGG R07891; MetaNetX MNXR111474

12. rxn07685, EC 2.3.1.16
   Acetyl-CoA + OPC4-CoA <-> CoA + 3-Oxo-OPC6-CoA  (cytosol)
   Genes: NODE_1_1004369_1003062 or NODE_1_2610242_2609082 or NODE_1_875269_876444 or NODE_1_1499623_1498448
   KEGG R07895; MetaNetX MNXR111478

13. rxn07689, EC 2.3.1.16
   Acetyl-CoA + (+)-7-Isojasmonic acid CoA <-> CoA + 3-Oxo-OPC4-CoA  (cytosol)
   Genes: NODE_1_1004369_1003062 or NODE_1_2610242_2609082 or NODE_1_875269_876444 or NODE_1_1499623_1498448
   KEGG R07899; MetaNetX MNXR111482

14. rxn07727, EC 2.3.1.16
   Acetyl-CoA + (4Z,7Z,10Z,13Z,16Z,19Z)-Docosahexaenoyl-CoA <-> CoA + (6Z,9Z,12Z,15Z,18Z,21Z)-3-Oxotetracosahexa-6,9,12,15,18,21-enoyl-CoA  (cytosol)
   Genes: NODE_1_1004369_1003062 or NODE_1_2610242_2609082 or NODE_1_875269_876444 or NODE_1_1499623_1498448
   KEGG R07937; MetaNetX MNXR111520

15. rxn07743, EC 2.3.1.16
   Acetyl-CoA + (4Z,7Z,10Z,13Z,16Z)-Docosapentaenoyl-CoA <-> CoA + (6Z,9Z,12Z,15Z,18Z)-3-Oxotetracosapenta-6,9,12,15,18-enoyl-CoA  (cytosol)
   Genes: NODE_1_1004369_1003062 or NODE_1_2610242_2609082 or NODE_1_875269_876444 or NODE_1_1499623_1498448
   KEGG R07953; MetaNetX MNXR111536

16. 7-methyl-3-oxo-6-octenoyl-CoA:acetyl-CoA C-acyltransferase, EC 2.3.1.16
   CoA + 7-Methyl-3-oxo-6-octenoyl-CoA <-> Acetyl-CoA + 5-Methylhex-4-enoyl-CoA  (cytosol)
   Genes: NODE_1_1004369_1003062 or NODE_1_2610242_2609082 or NODE_1_875269_876444 or NODE_1_1499623_1498448
   KEGG R08091; MetaNetX MNXR111670

17. 3-methylcrotonyl-CoA:acetyl-CoA C-acyltransferase, EC 2.3.1.16
   CoA + 5-Methyl-3-oxo-4-hexenoyl-CoA <-> H+ + Acetyl-CoA + Dimethylacryloyl-CoA  (cytosol)
   Genes: NODE_1_1004369_1003062 or NODE_1_2610242_2609082 or NODE_1_875269_876444 or NODE_1_1499623_1498448
   KEGG R08095; MetaNetX MNXR111674

18. 8-[(1R,2R)-3-oxo-2-{(Z)-pent-2-enyl}cyclopentyl]octanoate:NADP+ 4-oxidoreductase, EC 1.3.1.42
   NADP + OPC-8:0 <-> H+ + NADPH + 12-OPDA  (cytosol)
   Genes: NODE_1_219588_220823
   KEGG R03401; MetaNetX MNXR108148

19. acetyl-CoA C-acyltransferase, putative / 3-ketoacyl-CoA thiolase, putative, EC 2.3.1.16
   CoA + 3alpha,7alpha-Dihydroxy-5beta-24-oxocholestanoyl-CoA -> Propionyl-CoA + Chenodeoxyglycocholoyl-CoA  (cytosol)
   Genes: NODE_1_1004369_1003062 or NODE_1_2610242_2609082 or NODE_1_875269_876444 or NODE_1_1499623_1498448

20. Acyl-CoA hydrolase, EC 3.1.2.20
   H2O + Acyl-CoA -> 2 H+ + CoA + Carboxylic acid  (cytosol)
   Genes: NODE_1_3764232_3763375 or NODE_1_4013546_4013947
   KEGG R00383; MetaNetX MNXR106503

21. 3-ketoacyl-CoA thiolase, EC 2.3.1.16
   CoA + 3-Oxostearoyl-CoA -> H+ + Acetyl-CoA + Palmitoyl-CoA  (cytosol)
   Genes: NODE_1_1004369_1003062 or NODE_1_2610242_2609082 or NODE_1_875269_876444 or NODE_1_1499623_1498448

Genes: NODE_1_1004369_1003062, NODE_1_2610242_2609082, NODE_1_875269_876444, NODE_1_1499623_1498448, NODE_1_219588_220823, NODE_1_3764232_3763375, NODE_1_4013546_4013947

Subsystem: jasmonic acid biosynthesis